# Cardiolipin Biosynthesis CL(16:0/16:0/i-16:0/i-19:0) (SMP0223529)

Organism: Homo sapiens
Category: Metabolic

## Summary
Cardiolipin (CL) is an important component of the inner mitochondrial membrane where it constitutes about 20% of the total lipid composition. It is essential for the optimal function of numerous enzymes that are involved in mitochondrial energy metabolism (Wikipedia). Cardiolipin biosynthesis occurs mainly in the mitochondria, but there also exists an alternative synthesis route for CDP-diacylglycerol that takes place in the endoplasmic reticulum. This second route may supplement this pathway. All membrane-localized enzymes are coloured dark green in the image. First, dihydroxyacetone phosphate (or glycerone phosphate) from glycolysis is used by the cytosolic enzyme glycerol-3-phosphate dehydrogenase [NAD(+)] to synthesize sn-glycerol 3-phosphate. Second, the mitochondrial outer membrane enzyme glycerol-3-phosphate acyltransferase esterifies an acyl-group to the sn-1 position of sn-glycerol 3-phosphate to form 1-acyl-sn-glycerol 3-phosphate (lysophosphatidic acid or LPA). Third, the enzyme 1-acyl-sn-glycerol-3-phosphate acyltransferase converts LPA into phosphatidic acid (PA or 1,2-diacyl-sn-glycerol 3-phosphate) by esterifying an acyl-group to the sn-2 position of the glycerol backbone. PA is then transferred to the inner mitochondrial membrane to continue cardiolipin synthesis. Fourth, magnesium-dependent phosphatidate cytidylyltransferase catalyzes the conversion of PA into CDP-diacylglycerol. Fifth, CDP-diacylglycerol--glycerol-3-phosphate 3-phosphatidyltransferase synthesizes phosphatidylglycerophosphate (PGP). Sixth, phosphatidylglycerophosphatase and protein-tyrosine phosphatase dephosphorylates PGP to form phosphatidylglycerol (PG). Last, cardiolipin synthase catalyzes the synthesis of cardiolipin by transferring a phosphatidyl group from a second CDP-diacylglycerol to PG. It requires a divalent metal cation cofactor.

## Proteins
Glycerol-3-phosphate dehydrogenase [NAD(+)], cytoplasmic (GPD1, P21695); 1-Acyl-sn-glycerol-3-phosphate acyltransferase epsilon (AGPAT5, Q9NUQ2); Phosphatidate cytidylyltransferase 2 (CDS2, O95674); CDP-diacylglycerol--glycerol-3-phosphate 3-phosphatidyltransferase, mitochondrial (PGS1, Q32NB8); Phosphatidylglycerophosphatase and protein-tyrosine phosphatase 1 (PTPMT1, Q8WUK0); Cardiolipin synthase (CRLS1, Q9UJA2); Glycerol-3-phosphate acyltransferase

## Genes in the diagram
GPAM

## Metabolites
CDP-DG(14:0/14:0); CDP-DG(16:0/14:0); Coenzyme A; Cytidine monophosphate; Cytidine triphosphate; Dihydroxyacetone phosphate; Glycerol 3-phosphate; Hydrogen Ion; LysoPA(16:0/0:0); NAD; NADH; Oleoyl-CoA; PA(16:0/14:0); PG(16:0/16:0); PGP(16:0/14:0); Phosphate; Pyrophosphate; Tetradecanoyl-CoA ; Water

## Reactions among these elements
1. Dihydroxyacetone phosphate + NADH => Glycerol 3-phosphate + NAD; catalysed by Glycerol-3-phosphate dehydrogenase [NAD(+)], cytoplasmic (GPD1)

## References
PMID 16678169, PMID 21173190, PMID 22409430, PMID 18238778, PMID 16460752, PMID 24549054, PMID 7772607, PMID 14702039, PMID 17974005